One subsystem of AGORA2 Salmonella enterica subsp enterica serovar Agona str 59 F 08, a genome-scale metabolic model of Salmonella enterica subsp enterica serovar Agona str 59 F 08, version 2.01: 4 reactions and 6 genes.

1. 3alpha,7alpha,24-trihydroxy-5beta-cholestanoyl-CoA oxidoreductase (NAD)
   25(S)-trihydroxycoprostanoyl-CoA + NAD+ ⇌ 3a,7a-Dihydroxy-5b-24-oxocholestanoyl-CoA + H+ + NADH  (cytosol)
   Genes: SA59_RS07670 or SA59_RS24120

2. cholesterol ester acylhydrolase
   H2O + cholesterol ester ⇌ R total 2 position + cholesterol + H+  (cytosol)
   Genes: WP_000210991.1

3. 11-Deoxycorticosterone ketol-isomerase
   11-deoxycorticosterone ⇌ 20-Hydroxy-3-oxopregn-4-en-21-al  (cytosol)
   Genes: WP_000724126.1 or SA59_RS10535

4. Steryl-Sulfatase, EC 3.1.6.2
   3beta-hydroxyandrost-5-en-17-one 3-sulfate(1-) + H2O → 3beta-hydroxyandrost-5-en-17-one + H+ + sulfate  (cytosol)
   Genes: SA59_RS11750

Genes: SA59_RS07670, SA59_RS24120, WP_000210991.1, WP_000724126.1, SA59_RS10535, SA59_RS11750

Subsystem: Steroid metabolism